One subsystem of GCA_000024265.1 (dienerlab/2026_strain_course), a genome-scale metabolic model of an organism or community that the file does not name: 6 reactions and 4 genes.

1. Dodecanoyl-[acyl-carrier-protein] hydrolase, EC 3.1.2.21
   H2O + Dodecanoyl-ACP -> H+ + ACP + ddca  (cytosol)
   Genes: CP001726_1_1541 or CP001726_1_1550 or CP001726_1_2300 or CP001726_1_569

2. fatty-acyl-ACP hydrolase, EC 3.1.2.14
   H2O + Decanoyl-ACP -> H+ + ACP + Decanoate  (cytosol)

3. fatty-acyl-ACP hydrolase, EC 3.1.2.14
   H2O + Myristoyl-ACP -> H+ + ACP + Myristic acid  (cytosol)

4. fatty-acyl-ACP hydrolase, EC 3.1.2.14
   H2O + Octanoyl-ACP -> H+ + ACP + octanoate  (cytosol)

5. fatty-acyl-ACP hydrolase, EC 3.1.2.14
   H2O + Octadecanoyl-ACP -> H+ + ACP + ocdca  (cytosol)

6. RXN-9548, EC 3.1.2.14
   H2O + Stearoyl-[acyl-carrier protein] -> H+ + ACP + ocdca  (cytosol)

Subsystem: mycobacterial sulfolipid biosynthesis